Biosynthesis of secondary metabolites - Argopecten irradians (bay scallop) (part 1 of 2)
KEGG pathway airr01110
Organism: Argopecten irradians (bay scallop) (Eukaryotes > Animals > other Protostomes > Mollusks)
Derived from the reference map by orthology, which does not show that the pathway is active here.
Class: Pathway map

Heme biosynthesis, animals and fungi, glycine => heme (module M00868, complete in this genome):
Step 1: Glycine <=> 5-Aminolevulinate. Succinyl-CoA + Glycine <=> 5-Aminolevulinate + CoA + CO2 (R00830, EC 2.3.1.37). Catalysed by 5-aminolevulinate synthase: 138304825.
Step 2: 5-Aminolevulinate <=> Porphobilinogen. 2 5-Aminolevulinate <=> Porphobilinogen + 2 H2O (R00036, EC 4.2.1.24). Catalysed by porphobilinogen synthase: 138321124.
Step 3: Porphobilinogen <=> Hydroxymethylbilane. 4 Porphobilinogen + H2O <=> Hydroxymethylbilane + 4 Ammonia (R00084, EC 2.5.1.61). Catalysed by hydroxymethylbilane synthase: 138319020.
Step 4: Hydroxymethylbilane <=> Uroporphyrinogen III. Hydroxymethylbilane <=> Uroporphyrinogen III + H2O (R03165, EC 4.2.1.75). Catalysed by uroporphyrinogen-III synthase: 138334808.
Step 5: Uroporphyrinogen III <=> Coproporphyrinogen III. Uroporphyrinogen III <=> Coproporphyrinogen III + 4 CO2 (R03197, EC 4.1.1.37). Catalysed by uroporphyrinogen decarboxylase: 138325172.
Step 6: Coproporphyrinogen III <=> Protoporphyrinogen IX. Coproporphyrinogen III + Oxygen <=> Protoporphyrinogen IX + 2 CO2 + 2 H2O (R03220, EC 1.3.3.3). Catalysed by coproporphyrinogen III oxidase: 138329904.
Step 7: Protoporphyrinogen IX <=> Protoporphyrin. Protoporphyrinogen IX + 3 Oxygen <=> Protoporphyrin + 3 Hydrogen peroxide (R03222, EC 1.3.3.4). Catalysed by protoporphyrinogen/coproporphyrinogen III oxidase: 138307350.
Step 8: Protoporphyrin <=> Heme. Protoporphyrin + Fe2+ <=> Heme + 2 H+ (R00310, EC 4.98.1.1). Catalysed by protoporphyrin/coproporphyrin ferrochelatase: 138305894.

C5 isoprenoid biosynthesis, mevalonate pathway (module M00095, complete in this genome):
Step 1: Acetyl-CoA <=> Acetoacetyl-CoA. 2 Acetyl-CoA <=> CoA + Acetoacetyl-CoA (R00238, EC 2.3.1.16, 2.3.1.9). Catalysed by acetyl-CoA C-acetyltransferase: 138328158, 138336692; acetyl-CoA acyltransferase 2: 138329687; acetyl-CoA acyltransferase: 138324778; acetyl-CoA acyltransferase 1: 138314156.
Step 2: Acetoacetyl-CoA + Acetyl-CoA <=> (S)-3-Hydroxy-3-methylglutaryl-CoA. (S)-3-Hydroxy-3-methylglutaryl-CoA + CoA <=> Acetyl-CoA + H2O + Acetoacetyl-CoA (R01978, EC 2.3.3.10). Catalysed by hydroxymethylglutaryl-CoA synthase: 138325564.
Step 3: (S)-3-Hydroxy-3-methylglutaryl-CoA <=> (R)-Mevalonate. (R)-Mevalonate + CoA + 2 NADP+ <=> (S)-3-Hydroxy-3-methylglutaryl-CoA + 2 NADPH + 2 H+ (R02082, EC 1.1.1.34). Catalysed by hydroxymethylglutaryl-CoA reductase (NADPH): 138332929.
Step 4: (R)-Mevalonate <=> (R)-5-Phosphomevalonate. ATP + (R)-Mevalonate <=> ADP + (R)-5-Phosphomevalonate (R02245, EC 2.7.1.36). Catalysed by mevalonate kinase: 138328583, 138331821.
Step 5: (R)-5-Phosphomevalonate <=> (R)-5-Diphosphomevalonate. ATP + (R)-5-Phosphomevalonate <=> ADP + (R)-5-Diphosphomevalonate (R03245, EC 2.7.4.2). Catalysed by phosphomevalonate kinase: 138332747.
Step 6: (R)-5-Diphosphomevalonate <=> Isopentenyl diphosphate. ATP + (R)-5-Diphosphomevalonate <=> ADP + Orthophosphate + Isopentenyl diphosphate + CO2 (R01121, EC 4.1.1.33). Catalysed by diphosphomevalonate decarboxylase: 138316261.
Step 7: Isopentenyl diphosphate <=> Dimethylallyl diphosphate (R01123, EC 5.3.3.2). Catalysed by isopentenyl-diphosphate Delta-isomerase: 138314860, 138314862.

C10-C20 isoprenoid biosynthesis, non-plant eukaryotes (module M00367, complete in this genome):
Step 1: Dimethylallyl diphosphate + Isopentenyl diphosphate <=> Geranyl diphosphate. Dimethylallyl diphosphate + Isopentenyl diphosphate <=> Diphosphate + Geranyl diphosphate (R01658, EC 2.5.1.1). Catalysed by farnesyl diphosphate synthase: 138329401; geranylgeranyl diphosphate synthase, type III: 138322934.
Step 2: Geranyl diphosphate + Isopentenyl diphosphate <=> trans,trans-Farnesyl diphosphate. Geranyl diphosphate + Isopentenyl diphosphate <=> Diphosphate + trans,trans-Farnesyl diphosphate (R02003, EC 2.5.1.10). Catalysed by farnesyl diphosphate synthase: 138329401; geranylgeranyl diphosphate synthase, type III: 138322934.
Step 3: trans,trans-Farnesyl diphosphate + Isopentenyl diphosphate <=> Geranylgeranyl diphosphate. trans,trans-Farnesyl diphosphate + Isopentenyl diphosphate <=> Diphosphate + Geranylgeranyl diphosphate (R02061, EC 2.5.1.29). Catalysed by geranylgeranyl diphosphate synthase, type III: 138322934.

Photorespiration (module M00532, partly present):
Step 1: D-Ribulose 1,5-bisphosphate <=> 2-Phosphoglycolate + 3-Phospho-D-glycerate. Reaction R03140. No gene is listed for this step.
Step 2: 2-Phosphoglycolate <=> Glycolate. 2-Phosphoglycolate + H2O <=> Glycolate + Orthophosphate (R01334, EC 3.1.3.18). Catalysed by phosphoglycolate phosphatase: 138327128, 138330010, 138330011.
Step 3: Glycolate + Oxygen <=> Glyoxylate + Hydrogen peroxide. Reaction R00475. No gene is listed for this step.
Step 4: Hydrogen peroxide <=> Oxygen. 2 Hydrogen peroxide <=> Oxygen + 2 H2O (R00009, EC 1.11.1.6). Catalysed by catalase: 138305097, 138305106.
Step 5: From the product of step 3: Glyoxylate + L-Glutamate <=> 2-Oxoglutarate + Glycine. Glycine + 2-Oxoglutarate <=> Glyoxylate + L-Glutamate (R00372, EC 2.6.1.44). Catalysed by alanine-glyoxylate transaminase / (R)-3-amino-2-methylpropionate-pyruvate transaminase: 138315359; alanine-glyoxylate transaminase / serine-glyoxylate transaminase / serine-pyruvate transaminase: 138320764.
  Alternative to step 5: Glyoxylate => Glycine. L-Alanine + Glyoxylate <=> Pyruvate + Glycine (R00369, EC 2.6.1.44). Catalysed by alanine-glyoxylate transaminase / (R)-3-amino-2-methylpropionate-pyruvate transaminase: 138315359; alanine-glyoxylate transaminase / serine-glyoxylate transaminase / serine-pyruvate transaminase: 138320764.
Step 6: Glycine <=> L-Serine. 5,10-Methylenetetrahydrofolate + Glycine + H2O <=> Tetrahydrofolate + L-Serine (R00945, EC 2.1.2.1). Catalysed by glycine hydroxymethyltransferase: 138308039, 138320345, 138323523, 138324379.
Step 7: L-Serine + Glyoxylate <=> Hydroxypyruvate + Glycine (R00588, EC 2.6.1.45). Catalysed by alanine-glyoxylate transaminase / serine-glyoxylate transaminase / serine-pyruvate transaminase: 138320764.
Step 8: Hydroxypyruvate <=> D-Glycerate. D-Glycerate + NAD+ <=> Hydroxypyruvate + NADH + H+ (R01388, EC 1.1.1.81). Catalysed by glyoxylate/hydroxypyruvate reductase: 138310285, 138314794, 138314802, 138327127, 138328030, 138328335. Alternatively: D-Glycerate + NADP+ <=> Hydroxypyruvate + NADPH + H+ (R01392, EC 1.1.1.79, 1.1.1.81). Catalysed by glyoxylate/hydroxypyruvate reductase: 138310285, 138314794, 138314802, 138327127, 138328030, 138328335.
Step 9: D-Glycerate <=> 3-Phospho-D-glycerate. Reaction R01514. No gene is listed for this step.
Step 10: From the product of step 7: Glycine <=> Ammonia. Glycine + Tetrahydrofolate + NAD+ <=> 5,10-Methylenetetrahydrofolate + Ammonia + CO2 + NADH + H+ (R01221, EC 1.4.1.27). Catalysed by glycine cleavage system P protein (glycine dehydrogenase): 138326461; dihydrolipoyl dehydrogenase: 138336859; glycine cleavage system T protein (aminomethyltransferase): 138336889; glycine cleavage system H protein: 138315826.

Glyoxylate cycle (module M00012, partly present):
Step 1: Acetyl-CoA + Oxaloacetate <=> Citrate. Citrate + CoA <=> Acetyl-CoA + H2O + Oxaloacetate (R00351, EC 2.3.3.1). Catalysed by citrate synthase: 138314378.
Step 2: Citrate <=> cis-Aconitate. Citrate <=> cis-Aconitate + H2O (R01325, EC 4.2.1.3). Catalysed by aconitate hydratase: 138306791, 138323223, 138323225.
Step 3: cis-Aconitate <=> Isocitrate. Isocitrate <=> cis-Aconitate + H2O (R01900, EC 4.2.1.3). Catalysed by aconitate hydratase: 138306791, 138323223, 138323225.
Step 4: Isocitrate <=> Glyoxylate. Reaction R00479. No gene is listed for this step.
Step 5: Acetyl-CoA + Glyoxylate => (S)-Malate. Reaction R00472 or R00473 then R10612. No gene is listed for this step.
Step 6: (S)-Malate <=> Oxaloacetate. (S)-Malate + NAD+ <=> Oxaloacetate + NADH + H+ (R00342, EC 1.1.1.37). Catalysed by malate dehydrogenase: 138319328; malate dehydrogenase: 138332230.

Ornithine-ammonia cycle (module M00978, partly present):
Step 1: Ammonia <=> L-Glutamine. ATP + L-Glutamate + Ammonia <=> ADP + Orthophosphate + L-Glutamine (R00253, EC 6.3.1.2). Catalysed by glutamine synthetase: 138320469, 138320471.
Step 2: L-Glutamine <=> Carbamoyl phosphate. 2 ATP + L-Glutamine + HCO3- + H2O <=> 2 ADP + Orthophosphate + L-Glutamate + Carbamoyl phosphate (R00575, EC 6.3.5.5). Catalysed by carbamoyl-phosphate synthase / aspartate carbamoyltransferase / dihydroorotase: 138316324.
Step 3: Carbamoyl phosphate <=> L-Citrulline. Reaction R01398. No gene is listed for this step.
Step 4: L-Citrulline <=> N-(L-Arginino)succinate. ATP + L-Citrulline + L-Aspartate <=> AMP + Diphosphate + N-(L-Arginino)succinate (R01954, EC 6.3.4.5). Catalysed by argininosuccinate synthase: 138321800.
Step 5: N-(L-Arginino)succinate <=> L-Arginine. N-(L-Arginino)succinate <=> Fumarate + L-Arginine (R01086, EC 4.3.2.1). Catalysed by argininosuccinate lyase: 138332029.
Step 6: L-Arginine <=> CO2 + Ammonia. Reaction R13308. No gene is listed for this step.

Further reactions:
  4alpha-Methylfecosterol <=> 24-Methylenelophenol (R07484, EC 5.3.3.5). Catalysed by cholestenol Delta-isomerase: 138336914.
  Delta7-Avenasterol <=> 5-Dehydroavenasterol. Delta7-Avenasterol + 2 Ferrocytochrome b5 + Oxygen + 2 H+ <=> 5-Dehydroavenasterol + 2 Ferricytochrome b5 + 2 H2O (R07486, EC 1.14.19.20). Catalysed by Delta7-sterol 5-desaturase: 138317509, 138320897.
  5-Dehydroavenasterol <=> Isofucosterol (R07487, EC 1.3.1.21). Catalysed by 7-dehydrocholesterol reductase: 138324885.
  Isofucosterol <=> beta-Sitosterol. Isofucosterol + NADPH + H+ <=> beta-Sitosterol + NADP+ (R07488, EC 1.3.1.-). Catalysed by Delta24-sterol reductase: 138325181.
  Episterol <=> 5-Dehydroepisterol. Episterol + 2 Ferrocytochrome b5 + Oxygen + 2 H+ <=> 5-Dehydroepisterol + 2 Ferricytochrome b5 + 2 H2O (R07491, EC 1.14.19.20). Catalysed by Delta7-sterol 5-desaturase: 138317509, 138320897.
  5-Dehydroepisterol <=> 24-Methylenecholesterol (R07492, EC 1.3.1.21). Catalysed by 7-dehydrocholesterol reductase: 138324885.
  24-Methylenecholesterol <=> Campesterol. 24-Methylenecholesterol + NADPH + H+ <=> Campesterol + NADP+ (R07493, EC 1.3.1.-). Catalysed by Delta24-sterol reductase: 138325181.
  4,4-Dimethyl-5alpha-cholesta-8,14,24-trien-3beta-ol <=> 14-Demethyllanosterol. 14-Demethyllanosterol + NADP+ <=> 4,4-Dimethyl-5alpha-cholesta-8,14,24-trien-3beta-ol + NADPH + H+ (R05639, EC 1.3.1.70). Catalysed by Delta14-sterol reductase (lamin-B receptor): 138319251, 138321772.
  3-Keto-4-methylzymosterol <=> 4alpha-Methylzymosterol. 3-Keto-4-methylzymosterol + NADPH + H+ <=> 4alpha-Methylzymosterol + NADP+ (R07495, EC 1.1.1.270). Catalysed by 17beta-estradiol 17-dehydrogenase / 3beta-hydroxysteroid 3-dehydrogenase: 138314580.
  Zymosterone <=> Zymosterol. Zymosterone + NADPH + H+ <=> Zymosterol + NADP+ (R12405, EC 1.1.1.270). Catalysed by 17beta-estradiol 17-dehydrogenase / 3beta-hydroxysteroid 3-dehydrogenase: 138314580.
  OPC8-CoA <=> trans-2-Enoyl-OPC8-CoA. OPC8-CoA + FAD <=> trans-2-Enoyl-OPC8-CoA + FADH2 (R07888, EC 1.3.3.6). Catalysed by acyl-CoA oxidase: 138304629, 138308468, 138308670, 138308802, 138309439, 138309815, 138309823, 138309862, 138330541.
  3-Oxo-OPC8-CoA <=> OPC6-CoA. OPC6-CoA + Acetyl-CoA <=> CoA + 3-Oxo-OPC8-CoA (R07891, EC 2.3.1.16). Catalysed by acetyl-CoA acyltransferase 1: 138314156.
  OPC6-CoA <=> trans-2-Enoyl-OPC6-CoA. OPC6-CoA + FAD <=> trans-2-Enoyl-OPC6-CoA + FADH2 (R07892, EC 1.3.3.6). Catalysed by acyl-CoA oxidase: 138304629, 138308468, 138308670, 138308802, 138309439, 138309815, 138309823, 138309862, 138330541.
  3-Oxo-OPC6-CoA <=> OPC4-CoA. OPC4-CoA + Acetyl-CoA <=> CoA + 3-Oxo-OPC6-CoA (R07895, EC 2.3.1.16). Catalysed by acetyl-CoA acyltransferase 1: 138314156.
  OPC4-CoA <=> trans-2-Enoyl-OPC4-CoA. OPC4-CoA + FAD <=> trans-2-Enoyl-OPC4-CoA + FADH2 (R07896, EC 1.3.3.6). Catalysed by acyl-CoA oxidase: 138304629, 138308468, 138308670, 138308802, 138309439, 138309815, 138309823, 138309862, 138330541.
  3-Oxo-OPC4-CoA <=> (+)-7-Isojasmonic acid CoA. (+)-7-Isojasmonic acid CoA + Acetyl-CoA <=> CoA + 3-Oxo-OPC4-CoA (R07899, EC 2.3.1.16). Catalysed by acetyl-CoA acyltransferase 1: 138314156.
  4-Coumarate <=> p-Coumaroyl-CoA. ATP + 4-Coumarate + CoA <=> AMP + Diphosphate + p-Coumaroyl-CoA (R01616, EC 6.2.1.12). Catalysed by 4-coumarate--CoA ligase: 138317355, 138324301, 138330264, 138330353.
  Caffeoyl-CoA <=> Feruloyl-CoA. S-Adenosyl-L-methionine + Caffeoyl-CoA <=> S-Adenosyl-L-homocysteine + Feruloyl-CoA (R01942, EC 2.1.1.104). Catalysed by caffeoyl-CoA O-methyltransferase: 138318920.
  Isopentenyl phosphate <=> Isopentenyl diphosphate. ATP + Isopentenyl phosphate <=> ADP + Isopentenyl diphosphate (R10093, EC 2.7.4.26). Catalysed by isopentenyl phosphate kinase: 138314186.
  3-Methyl-2-oxobutanoic acid <=> L-Valine. L-Valine + 2-Oxoglutarate <=> 3-Methyl-2-oxobutanoic acid + L-Glutamate (R01214, EC 2.6.1.42). Catalysed by branched-chain amino acid aminotransferase: 138330027, 138330392.
  (S)-3-Methyl-2-oxopentanoic acid <=> L-Isoleucine. L-Isoleucine + 2-Oxoglutarate <=> (S)-3-Methyl-2-oxopentanoic acid + L-Glutamate (R02199, EC 2.6.1.42). Catalysed by branched-chain amino acid aminotransferase: 138330027, 138330392.
  L-Glutamate <=> L-Glutamyl-tRNA(Glu). tRNA(Glu) + L-Glutamate + ATP <=> L-Glutamyl-tRNA(Glu) + Diphosphate + AMP (R05578, EC 6.1.1.17). Catalysed by glutamyl-tRNA synthetase: 138306897; bifunctional glutamyl/prolyl-tRNA synthetase: 138319675.
  FMN <=> FAD. ATP + FMN <=> Diphosphate + FAD (R00161, EC 2.7.7.2). Catalysed by FAD synthetase: 138329671.
  4-Hydroxybenzoate + all-trans-Polyprenyl diphosphate <=> 4-Hydroxy-3-polyprenylbenzoate. all-trans-Polyprenyl diphosphate + 4-Hydroxybenzoate <=> 4-Hydroxy-3-polyprenylbenzoate + Diphosphate (R05000, EC 2.5.1.39). Catalysed by 4-hydroxybenzoate polyprenyltransferase: 138336124.
  2-Methoxy-6-all-trans-polyprenyl-1,4-benzoquinol <=> 5-Methoxy-2-methyl-3-(all-trans-polyprenyl)benzene-1,4-diol. S-Adenosyl-L-methionine + 2-Methoxy-6-all-trans-polyprenyl-1,4-benzoquinol <=> S-Adenosyl-L-homocysteine + 5-Methoxy-2-methyl-3-(all-trans-polyprenyl)benzene-1,4-diol (R09737, EC 2.1.1.201). Catalysed by 2-methoxy-6-polyprenyl-1,4-benzoquinol methylase: 138331991.
  (22S)-22-Hydroxycampest-4-en-3-one <=> 22alpha-Hydroxy-5alpha-campestan-3-one. (22S)-22-Hydroxycampest-4-en-3-one + NADPH + H+ <=> 22alpha-Hydroxy-5alpha-campestan-3-one + NADP+ (R07447, EC 1.3.1.22). Catalysed by steroid 5-alpha-reductase: 138324754.
  D-Fructose 6-phosphate <=> D-Mannose 6-phosphate. D-Mannose 6-phosphate <=> D-Fructose 6-phosphate (R00772, EC 5.3.1.8). Catalysed by mannose-6-phosphate isomerase: 138308294.
  D-Mannose 6-phosphate <=> D-Mannose 1-phosphate (R01818, EC 5.4.2.8). Catalysed by phosphomannomutase: 138323709.
  D-Mannose 1-phosphate <=> GDP-mannose. GTP + D-Mannose 1-phosphate <=> Diphosphate + GDP-mannose (R00885, EC 2.7.7.13). Catalysed by mannose-1-phosphate guanylyltransferase: 138308950, 138336709.
  L-Galactose <=> L-Galactono-1,4-lactone. L-Galactose + NAD+ <=> L-Galactono-1,4-lactone + NADH + H+ (R07675, EC 1.1.1.122). Catalysed by D-threo-aldose 1-dehydrogenase: 138329259.
  L-Methionine <=> S-Adenosyl-L-methionine. Orthophosphate + Diphosphate + S-Adenosyl-L-methionine <=> ATP + L-Methionine + H2O (R00177, EC 2.5.1.6). Catalysed by S-adenosylmethionine synthetase: 138314762, 138323108, 138327458.
  meso-2,6-Diaminoheptanedioate <=> L-Lysine. meso-2,6-Diaminoheptanedioate <=> L-Lysine + CO2 (R00451, EC 4.1.1.20). Catalysed by diaminopimelate decarboxylase: 138317912.
  Phosphoenolpyruvate <=> 3-Phosphonopyruvate (R00661, EC 5.4.2.9). Catalysed by phosphoenolpyruvate phosphomutase: 138331192.
  3-Phosphonopyruvate <=> Phosphonoacetaldehyde. 3-Phosphonopyruvate <=> Phosphonoacetaldehyde + CO2 (R04053, EC 4.1.1.82). Catalysed by phosphonopyruvate decarboxylase: 138329465.
  L-Tryptophan <=> Tryptamine. L-Tryptophan <=> Tryptamine + CO2 (R00685, EC 4.1.1.105, 4.1.1.28). Catalysed by aromatic-L-amino-acid/L-tryptophan decarboxylase: 138320848, 138330324.
  Amylose <=> Starch (R02110, EC 2.4.1.18). Catalysed by 1,4-alpha-glucan branching enzyme: 138329314.
  L-Aspartate <=> beta-Alanine. L-Aspartate <=> beta-Alanine + CO2 (R00489, EC 4.1.1.11, 4.1.1.15). Catalysed by glutamate decarboxylase: 138321281; sulfinoalanine decarboxylase / aspartate 1-decarboxylase: 138318250, 138321102, 138321661.
  Phenylpyruvate <=> L-Phenylalanine. L-Phenylalanine + 2-Oxoglutarate <=> Phenylpyruvate + L-Glutamate (R00694, EC 2.6.1.1, 2.6.1.5). Catalysed by tyrosine aminotransferase: 138315192; aspartate aminotransferase, cytoplasmic: 138334333; aspartate aminotransferase, mitochondrial: 138316190.
  O-Acetyl-L-serine + Hydrogen sulfide <=> L-Cysteine. O-Acetyl-L-serine + Hydrogen sulfide <=> L-Cysteine + Acetate (R00897, EC 2.5.1.47). Catalysed by cysteine synthase: 138319438.
  24-Methylenecholesterol <=> 24-epi-Campesterol. 24-Methylenecholesterol + NADPH + H+ <=> 24-epi-Campesterol + NADP+ (R11096, EC 1.3.1.-). Catalysed by Delta24-sterol reductase: 138325181.
  Campest-4-en-3-one <=> 5alpha-Campestan-3-one. Campest-4-en-3-one + NADPH + H+ <=> 5alpha-Campestan-3-one + NADP+ (R07429, EC 1.3.1.22). Catalysed by steroid 5-alpha-reductase: 138324754.
  trans,trans-Farnesyl diphosphate <=> ditrans,polycis-Polyprenyl diphosphate. trans,trans-Farnesyl diphosphate + n Isopentenyl diphosphate <=> ditrans,polycis-Polyprenyl diphosphate + n Diphosphate (R05556, EC 2.5.1.87). Catalysed by ditrans,polycis-polyprenyl diphosphate synthase: 138335627; dehydrodolichyl diphosphate syntase complex subunit NUS1: 138314049.
  trans,trans-Farnesyl diphosphate <=> all-trans-Decaprenyl diphosphate. trans,trans-Farnesyl diphosphate + 7 Isopentenyl diphosphate <=> all-trans-Decaprenyl diphosphate + 7 Diphosphate (R09249, EC 2.5.1.91). Catalysed by decaprenyl-diphosphate synthase subunit 1: 138321711; decaprenyl-diphosphate synthase subunit 2: 138325718.
  trans,trans-Farnesyl diphosphate <=> S-Farnesyl protein. trans,trans-Farnesyl diphosphate + Protein-cysteine <=> S-Farnesyl protein + Diphosphate (R09844, EC 2.5.1.58). Catalysed by protein farnesyltransferase subunit beta: 138318096; protein farnesyltransferase/geranylgeranyltransferase type-1 subunit alpha: 138335321.
  S-Farnesyl protein <=> Protein C-terminal S-farnesyl-L-cysteine. S-Farnesyl protein + H2O <=> Protein C-terminal S-farnesyl-L-cysteine + Peptide (R09845, EC 3.4.24.84). Catalysed by STE24 endopeptidase: 138331688; intramembrane prenyl-peptidase: 138318777.
  Protein C-terminal S-farnesyl-L-cysteine <=> Protein C-terminal S-farnesyl-L-cysteine methyl ester. S-Adenosyl-L-methionine + Protein C-terminal S-farnesyl-L-cysteine <=> S-Adenosyl-L-homocysteine + Protein C-terminal S-farnesyl-L-cysteine methyl ester (R04496, EC 2.1.1.100). Catalysed by protein-S-isoprenylcysteine O-methyltransferase: 138314615.
  Zymosterol <=> 5alpha-Cholest-8-en-3beta-ol. Zymosterol + NADPH + H+ <=> 5alpha-Cholest-8-en-3beta-ol + NADP+ (R07498, EC 1.3.1.72). Catalysed by Delta24-sterol reductase: 138325181.
  Acyl-carrier protein + Malonyl-CoA <=> Malonyl-[acyl-carrier protein]. Malonyl-CoA + Acyl-carrier protein <=> CoA + Malonyl-[acyl-carrier protein] (R01626, EC 2.3.1.39). Catalysed by [acyl-carrier-protein] S-malonyltransferase: 138315910.
  Acetyl-CoA + Oxaloacetate <=> Citrate. ATP + Citrate + CoA <=> ADP + Orthophosphate + Acetyl-CoA + Oxaloacetate (R00352, EC 2.3.3.8). Catalysed by ATP citrate (pro-S)-lyase: 138314739.
  Acetyl-CoA <=> Malonyl-CoA. ATP + Acetyl-CoA + HCO3- <=> ADP + Orthophosphate + Malonyl-CoA (R00742, EC 6.4.1.2). Catalysed by acetyl-CoA carboxylase / biotin carboxylase 1: 138331435.
  Acetaldehyde <=> Acetate. Acetaldehyde + NAD+ + H2O <=> Acetate + NADH + H+ (R00710, EC 1.2.1.3). Catalysed by aldehyde dehydrogenase (NAD+): 138329596, 138333342, 138333717, 138333905, 138336197; aldehyde dehydrogenase family 9 member A1: 138314650; aldehyde dehydrogenase family 7 member A1: 138333733.
  Acetate <=> Acetyl-CoA. ATP + Acetate + CoA <=> AMP + Diphosphate + Acetyl-CoA (R00235, EC 6.2.1.1). Catalysed by acetyl-CoA synthetase: 138319134, 138325966.
  Propanoyl-CoA + Acetyl-CoA <=> 2-Methylacetoacetyl-CoA. Propanoyl-CoA + Acetyl-CoA <=> CoA + 2-Methylacetoacetyl-CoA (R00927, EC 2.3.1.16). Catalysed by acetyl-CoA acyltransferase 2: 138329687; acetyl-CoA acyltransferase: 138324778; acetyl-CoA acyltransferase 1: 138314156.
  cis-beta-D-Glucosyl-2-hydroxycinnamate <=> cis-2-Hydroxycinnamate. cis-beta-D-Glucosyl-2-hydroxycinnamate + H2O <=> cis-2-Hydroxycinnamate + D-Glucose (R04998, EC 3.2.1.21). Catalysed by beta-glucosidase: 138324969, 138325000, 138326778.
  trans-Cinnamate <=> Cinnamoyl-CoA. ATP + trans-Cinnamate + CoA <=> AMP + Diphosphate + Cinnamoyl-CoA (R02255, EC 6.2.1.12). Catalysed by 4-coumarate--CoA ligase: 138317355, 138324301, 138330264, 138330353.
  Very-long-chain acyl-CoA + Malonyl-CoA <=> Very-long-chain 3-oxoacyl-CoA. Very-long-chain acyl-CoA + Malonyl-CoA <=> Very-long-chain 3-oxoacyl-CoA + CO2 + CoA (R10825, EC 2.3.1.199). Catalysed by elongation of very long chain fatty acids protein 6: 138323833, 138324568; elongation of very long chain fatty acids protein 5: 138325466; elongation of very long chain fatty acids protein 4: 138323831, 138325246, 138325248, 138330411, 138330412; elongation of very long chain fatty acids protein 7: 138319324, 138325506.
  Malonyl-CoA <=> Dodecanoyl-[acyl-carrier protein]. Malonyl-CoA + Acetyl-CoA <=> Dodecanoyl-[acyl-carrier protein] (R11671). Catalysed by [acyl-carrier-protein] S-malonyltransferase: 138315910.
  4-Hydroxybenzoate + all-trans-Nonaprenyl diphosphate <=> 3-Nonaprenyl-4-hydroxybenzoate. all-trans-Nonaprenyl diphosphate + 4-Hydroxybenzoate <=> Diphosphate + 3-Nonaprenyl-4-hydroxybenzoate (R07273, EC 2.5.1.39). Catalysed by 4-hydroxybenzoate polyprenyltransferase: 138336124.
  (9Z,12Z,15Z)-Octadecatrienoic acid <=> Stearidonic acid. (9Z,12Z,15Z)-Octadecatrienoic acid + Reduced acceptor + Oxygen <=> Stearidonic acid + Acceptor + 2 H2O (R07861, EC 1.14.19.-). Catalysed by acyl-CoA 6-desaturase (Delta-6 desaturase): 138310270, 138310774, 138312538.
  L-Aspartate <=> Oxaloacetate. L-Aspartate + 2-Oxoglutarate <=> Oxaloacetate + L-Glutamate (R00355, EC 2.6.1.1). Catalysed by aspartate aminotransferase, cytoplasmic: 138334333; aspartate aminotransferase, mitochondrial: 138316190.
  Pyruvate <=> Phosphoenolpyruvate. ATP + Pyruvate <=> ADP + Phosphoenolpyruvate (R00200, EC 2.7.1.40). Catalysed by pyruvate kinase: 138305549.
  Pyruvate <=> Acetyl-CoA. Pyruvate + CoA + NAD+ <=> Acetyl-CoA + CO2 + NADH + H+ (R00209, EC 1.2.1.104). Catalysed by pyruvate dehydrogenase E1 component subunit alpha: 138323465; pyruvate dehydrogenase E1 component subunit beta: 138304734; dihydrolipoyl dehydrogenase: 138336859; pyruvate dehydrogenase E2 component (dihydrolipoyllysine-residue acetyltransferase): 138309330.
  Oxaloacetate <=> Phosphoenolpyruvate. GTP + Oxaloacetate <=> GDP + Phosphoenolpyruvate + CO2 (R00431, EC 4.1.1.32). Catalysed by phosphoenolpyruvate carboxykinase (GTP): 138315771.
  Oxaloacetate <=> Phosphoenolpyruvate. ITP + Oxaloacetate <=> IDP + Phosphoenolpyruvate + CO2 (R00726, EC 4.1.1.32). Catalysed by phosphoenolpyruvate carboxykinase (GTP): 138315771.
  Caffeate <=> Caffeoyl-CoA. ATP + Caffeate + CoA <=> AMP + Diphosphate + Caffeoyl-CoA (R01943, EC 6.2.1.12). Catalysed by 4-coumarate--CoA ligase: 138317355, 138324301, 138330264, 138330353.
  Ferulate <=> Feruloyl-CoA. ATP + Ferulate + CoA <=> AMP + Diphosphate + Feruloyl-CoA (R02194, EC 6.2.1.12). Catalysed by 4-coumarate--CoA ligase: 138317355, 138324301, 138330264, 138330353.
  Sinapyl alcohol <=> Syringyl lignin (R03919, EC 1.11.1.7). Catalysed by peroxiredoxin 6: 138321723.
  5-Hydroxyferuloyl-CoA <=> Sinapoyl-CoA. 5-Hydroxyferuloyl-CoA + S-Adenosyl-L-methionine <=> Sinapoyl-CoA + S-Adenosyl-L-homocysteine (R06578, EC 2.1.1.104). Catalysed by caffeoyl-CoA O-methyltransferase: 138318920.
  Sinapate <=> Sinapoyl-CoA. ATP + Sinapate + CoA <=> AMP + Diphosphate + Sinapoyl-CoA (R02221, EC 6.2.1.12). Catalysed by 4-coumarate--CoA ligase: 138317355, 138324301, 138330264, 138330353.
  5-Hydroxyferulic acid <=> 5-Hydroxyferuloyl-CoA. 5-Hydroxyferulic acid + CoA + ATP <=> 5-Hydroxyferuloyl-CoA + AMP + Diphosphate (R06583, EC 6.2.1.12). Catalysed by 4-coumarate--CoA ligase: 138317355, 138324301, 138330264, 138330353.
  3,4-Dihydroxy-L-phenylalanine <=> Dopamine. 3,4-Dihydroxy-L-phenylalanine <=> Dopamine + CO2 (R02080, EC 4.1.1.28). Catalysed by aromatic-L-amino-acid/L-tryptophan decarboxylase: 138320848, 138330324.
  Dopamine <=> 3,4-Dihydroxyphenylacetaldehyde. Dopamine + H2O + Oxygen <=> 3,4-Dihydroxyphenylacetaldehyde + Ammonia + Hydrogen peroxide (R04300, EC 1.4.3.21, 1.4.3.4). Catalysed by monoamine oxidase: 138306153, 138306305, 138306828, 138306933, 138307669, 138317918, 138322911, 138323038; primary-amine oxidase: 138324362.
  L-Tyrosine <=> 3,4-Dihydroxy-L-phenylalanine. L-Tyrosine + Oxygen <=> 3,4-Dihydroxy-L-phenylalanine + H2O (R00731, EC 1.14.18.1). Catalysed by tyrosinase: 138316017.
  L-Tyrosine <=> 3-(4-Hydroxyphenyl)pyruvate. L-Tyrosine + 2-Oxoglutarate <=> 3-(4-Hydroxyphenyl)pyruvate + L-Glutamate (R00734, EC 2.6.1.1, 2.6.1.5). Catalysed by tyrosine aminotransferase: 138315192; aspartate aminotransferase, cytoplasmic: 138334333; aspartate aminotransferase, mitochondrial: 138316190.
  L-Tyrosine <=> Tyramine. L-Tyrosine <=> Tyramine + CO2 (R00736, EC 4.1.1.28). Catalysed by aromatic-L-amino-acid/L-tryptophan decarboxylase: 138320848, 138330324.
  Tyramine <=> Dopamine. Tyramine + Oxygen + NADH + H+ <=> Dopamine + NAD+ + H2O (R02383, EC 1.14.18.1). Catalysed by tyrosinase: 138316017.
  L-Tyrosine <=> 3,4-Dihydroxy-L-phenylalanine. L-Tyrosine + Tetrahydrobiopterin + Oxygen <=> 3,4-Dihydroxy-L-phenylalanine + 4a-Hydroxytetrahydrobiopterin (R07212, EC 1.14.16.2). Catalysed by tyrosine 3-monooxygenase: 138323268.
  Coniferyl alcohol <=> Guaiacyl lignin (R02596, EC 1.11.1.7). Catalysed by peroxiredoxin 6: 138321723.
  4-Coumaryl alcohol <=> p-Hydroxyphenyl lignin (R04007, EC 1.11.1.7). Catalysed by peroxiredoxin 6: 138321723.
  Dimethylallyl diphosphate <=> tRNA containing 6-isopentenyladenosine. Dimethylallyl diphosphate + tRNA adenine <=> Diphosphate + tRNA containing 6-isopentenyladenosine (R01122, EC 2.5.1.75). Catalysed by tRNA dimethylallyltransferase: 138324894.
  Menaquinone <=> Menaquinol. Menaquinone + H+ + NADH <=> Menaquinol + NAD+ (R02964, EC 1.6.5.2). Catalysed by NAD(P)H dehydrogenase (quinone): 138317303, 138318596, 138318601.
  Menaquinol <=> 2,3-Epoxymenaquinone. 2,3-Epoxymenaquinone + Gla protein + H2O <=> Menaquinol + Gla protein precursor + CO2 + Oxygen (R09991, EC 4.1.1.90). Catalysed by vitamin K-dependent gamma-carboxylase: 138323228, 138326189, 138326259.
  Menaquinone <=> 2,3-Epoxymenaquinone. 2,3-Epoxymenaquinone + Dithiothreitol <=> Menaquinone + Oxidized dithiothreitol + H2O (R09992, EC 1.17.4.4). Catalysed by vitamin-K-epoxide reductase (warfarin-sensitive): 138331094.
  Phylloquinol <=> Phylloquinone. Phylloquinone + NADH + H+ <=> Phylloquinol + NAD+ (R03816, EC 1.6.5.2). Catalysed by NAD(P)H dehydrogenase (quinone): 138317303, 138318596, 138318601.
  Phylloquinone <=> Vitamin K1 epoxide. Phylloquinone + Oxidized dithiothreitol + H2O <=> Vitamin K1 epoxide + Dithiothreitol (R03511, EC 1.17.4.4). Catalysed by vitamin-K-epoxide reductase (warfarin-sensitive): 138331094.
  Phylloquinol <=> Vitamin K1 epoxide. Gla protein + Vitamin K1 epoxide + H2O <=> Gla protein precursor + Phylloquinol + CO2 + Oxygen (R05144, EC 4.1.1.90). Catalysed by vitamin K-dependent gamma-carboxylase: 138323228, 138326189, 138326259.
  L-Histidine <=> Histamine. L-Histidine <=> Histamine + CO2 (R01167, EC 4.1.1.22). Catalysed by histidine decarboxylase: 138306220.
  L-Glutamate <=> 2-Oxoglutarate. 2 L-Glutamate + NAD+ <=> L-Glutamine + 2-Oxoglutarate + NADH + H+ (R00093, EC 1.4.1.14). Catalysed by glutamate synthase (NADH): 138330850.
  2-Oxoglutarate <=> Succinyl-CoA. 2-Oxoglutarate + CoA + NAD+ <=> Succinyl-CoA + CO2 + NADH + H+ (R08549, EC 1.2.1.105). Catalysed by 2-oxoglutarate dehydrogenase E1 component: 138323614; dihydrolipoyl dehydrogenase: 138336859; 2-oxoglutarate dehydrogenase E2 component (dihydrolipoamide succinyltransferase): 138318451.
  L-Glutamate <=> L-Glutamyl 5-phosphate. ATP + L-Glutamate <=> ADP + L-Glutamyl 5-phosphate (R00239, EC 2.7.2.11). Catalysed by delta-1-pyrroline-5-carboxylate synthetase: 138334947.
  Uroporphyrinogen I <=> Coproporphyrinogen I. Uroporphyrinogen I <=> Coproporphyrinogen I + 4 CO2 (R04972, EC 4.1.1.37). Catalysed by uroporphyrinogen decarboxylase: 138325172.
  Coproporphyrinogen III <=> Coproporphyrin III. Coproporphyrinogen III + 3 Oxygen <=> Coproporphyrin III + 3 Hydrogen peroxide (R04178, EC 1.3.3.15). Catalysed by protoporphyrinogen/coproporphyrinogen III oxidase: 138307350.
  Heme <=> Heme O. Heme + H2O + trans,trans-Farnesyl diphosphate <=> Heme O + Diphosphate (R07411, EC 2.5.1.141). Catalysed by heme o synthase: 138323990.
  Heme O <=> Heme A. Heme O + H2O + 2 Acceptor <=> Heme A + 2 Reduced acceptor (R07412, EC 1.17.99.9). Catalysed by heme a synthase: 138334798.
  3-Phospho-D-glycerate <=> 3-Phospho-D-glyceroyl phosphate. ATP + 3-Phospho-D-glycerate <=> ADP + 3-Phospho-D-glyceroyl phosphate (R01512, EC 2.7.2.3). Catalysed by phosphoglycerate kinase: 138327075.
  3-Phospho-D-glycerate <=> 3-Phosphonooxypyruvate. 3-Phospho-D-glycerate + NAD+ <=> 3-Phosphonooxypyruvate + NADH + H+ (R01513, EC 1.1.1.95). Catalysed by D-3-phosphoglycerate dehydrogenase / 2-oxoglutarate reductase: 138314972.
  L-Serine <=> Pyruvate. L-Serine <=> Pyruvate + Ammonia (R00220, EC 4.3.1.17, 4.3.1.19). Catalysed by threonine dehydratase: 138326076; L-serine/L-threonine ammonia-lyase: 138331315, 138331317.
  L-Serine <=> O-Phospho-L-serine. O-Phospho-L-serine + H2O <=> L-Serine + Orthophosphate (R00582, EC 3.1.3.3). Catalysed by phosphoserine phosphatase: 138335937.
  O-Phospho-L-serine <=> 3-Phosphonooxypyruvate. O-Phospho-L-serine + 2-Oxoglutarate <=> 3-Phosphonooxypyruvate + L-Glutamate (R04173, EC 2.6.1.52). Catalysed by phosphoserine aminotransferase: 138306766.
  L-Serine <=> L-Cysteine. L-Serine + Hydrogen sulfide <=> L-Cysteine + H2O (R00891, EC 4.2.1.22). Catalysed by cystathionine beta-synthase: 138317533, 138317534.
  L-Serine <=> L-Cystathionine. L-Serine + L-Homocysteine <=> L-Cystathionine + H2O (R01290, EC 4.2.1.22). Catalysed by cystathionine beta-synthase: 138317533, 138317534.
  L-Cystathionine <=> L-Cysteine. L-Cystathionine + H2O <=> L-Cysteine + Ammonia + 2-Oxobutanoate (R01001, EC 4.4.1.1). Catalysed by cystathionine gamma-lyase: 138325810.
  L-Cystathionine <=> L-Homocysteine. L-Cystathionine + H2O <=> L-Homocysteine + Ammonia + Pyruvate (R01286, EC 4.4.1.13). Catalysed by kynurenine---oxoglutarate transaminase / cysteine-S-conjugate beta-lyase / glutamine---phenylpyruvate transaminase: 138308927, 138320885, 138320886.
  L-Homocysteine <=> L-Methionine. 5-Methyltetrahydrofolate + L-Homocysteine <=> Tetrahydrofolate + L-Methionine (R00946, EC 2.1.1.13). Catalysed by 5-methyltetrahydrofolate--homocysteine methyltransferase: 138318536.
  2-Oxo-5-methylthiopentanoic acid <=> Homomethionine. 2-Oxo-5-methylthiopentanoic acid + L-Amino acid <=> Homomethionine + 2-Oxo acid (R08622, EC 2.6.1.-). Catalysed by branched-chain amino acid aminotransferase: 138330027, 138330392.
  L-Homocysteine <=> L-Methionine. Betaine + L-Homocysteine <=> N,N-Dimethylglycine + L-Methionine (R02821, EC 2.1.1.5). Catalysed by betaine-homocysteine S-methyltransferase: 138305195, 138335688, 138335743, 138336061, 138336311, 138336814.
  L-Homocysteine <=> L-Methionine. S-Methyl-L-methionine + L-Homocysteine <=> 2 L-Methionine (R11063, EC 2.1.1.10). Catalysed by homocysteine S-methyltransferase: 138305124, 138305194, 138307758.
  D-Glycerate <=> 2-Phospho-D-glycerate. D-Glycerate + ATP <=> 2-Phospho-D-glycerate + ADP (R08572, EC 2.7.1.165). Catalysed by glycerate 2-kinase: 138336289.
  2-Phospho-D-glycerate <=> Phosphoenolpyruvate. 2-Phospho-D-glycerate <=> Phosphoenolpyruvate + H2O (R00658, EC 4.2.1.11). Catalysed by enolase 1/2/3: 138314384; enolase 4: 138335274.
  2-Phospho-D-glycerate <=> 3-Phospho-D-glycerate (R01518, EC 5.4.2.11). Catalysed by 2,3-bisphosphoglycerate-dependent phosphoglycerate mutase: 138314792, 138335528.
  Ammonia <=> L-Glutamine. L-Glutamine + H2O <=> L-Glutamate + Ammonia (R00256, EC 3.5.1.2, 6.3.5.5). Catalysed by glutaminase: 138309867; carbamoyl-phosphate synthase / aspartate carbamoyltransferase / dihydroorotase: 138316324.
  L-Proline <=> (S)-1-Pyrroline-5-carboxylate. L-Proline + NAD+ <=> (S)-1-Pyrroline-5-carboxylate + NADH + H+ (R01248, EC 1.5.1.2). Catalysed by pyrroline-5-carboxylate reductase: 138308982.
  L-Proline <=> (S)-1-Pyrroline-5-carboxylate. L-Proline + NADP+ <=> (S)-1-Pyrroline-5-carboxylate + NADPH + H+ (R01251, EC 1.5.1.2). Catalysed by pyrroline-5-carboxylate reductase: 138308982.
  L-Proline <=> (S)-1-Pyrroline-5-carboxylate. L-Proline + Quinone <=> (S)-1-Pyrroline-5-carboxylate + Hydroquinone (R01253, EC 1.5.5.2). Catalysed by proline dehydrogenase: 138331609.
  ATP + Glycerol <=> ADP + sn-Glycerol 3-phosphate (R00847, EC 2.7.1.30). Catalysed by glycerol kinase: 138314509, 138317213.
  ATP + Glycerone <=> ADP + Glycerone phosphate (R01011, EC 2.7.1.29). Catalysed by triose/dihydroxyacetone kinase / FAD-AMP lyase (cyclizing): 138319372.
  ADP <=> ATP. ATP + H2O <=> ADP + Orthophosphate (R00086, EC 3.6.1.15, 3.6.1.5). Catalysed by apyrase: 138334874; nucleoside-triphosphatase: 138319163.
  ATP + 1-Acylglycerol <=> ADP + 1-Acyl-sn-glycerol 3-phosphate (R02757, EC 2.7.1.94). Catalysed by acylglycerol kinase: 138327202.
  Links 1-Acylglycerol and Glycerol. 1-Acylglycerol + H2O <=> Glycerol + Fatty acid (R01351, EC 3.1.1.23). Catalysed by acylglycerol lipase: 138305112; abhydrolase domain-containing protein 16A: 138321344.
  Links Glycerol and D-Glyceraldehyde. Glycerol + NAD+ <=> D-Glyceraldehyde + NADH + H+ (R01036, EC 1.1.1.21). Catalysed by aldehyde reductase: 138314175, 138314508, 138328802, 138329112, 138329510, 138334821, 138334822, 138334823.
  Links D-Glyceraldehyde and D-Glycerate. D-Glyceraldehyde + NAD+ + H2O <=> D-Glycerate + NADH + H+ (R01752, EC 1.2.1.3). Catalysed by aldehyde dehydrogenase (NAD+): 138329596, 138333342, 138333717, 138333905, 138336197; aldehyde dehydrogenase family 9 member A1: 138314650; aldehyde dehydrogenase family 7 member A1: 138333733.
  Links Triacylglycerol and 1,2-Diacyl-sn-glycerol. Triacylglycerol + H2O <=> 1,2-Diacyl-sn-glycerol + Fatty acid (R02250, EC 3.1.1.3). Catalysed by bile salt-stimulated lipase: 138308024, 138322718, 138326002; pancreatic triacylglycerol lipase: 138325266, 138326053; pancreatic lipase-related protein 1: 138307846, 138325659, 138326303; pancreatic lipase-related protein 2: 138326055; gastric triacylglycerol lipase: 138332491; patatin-like phospholipase domain-containing protein 2: 138329178.
  1,2-Diacyl-sn-glycerol <=> Phosphatidate. Phosphatidate + H2O <=> 1,2-Diacyl-sn-glycerol + Orthophosphate (R02239, EC 3.1.3.4). Catalysed by phospholipid phosphatase: 138310487, 138321091, 138325274, 138325595, 138329982; phosphatidate phosphatase LPIN: 138308894; diacylglycerol diphosphate phosphatase / phosphatidate phosphatase: 138335338.
  Phosphatidylserine <=> Phosphatidylethanolamine. Phosphatidylserine <=> Phosphatidylethanolamine + CO2 (R02055, EC 4.1.1.65). Catalysed by phosphatidylserine decarboxylase: 138315661, 138331492.
  Phosphatidylethanolamine <=> Phosphatidate. Phosphatidylethanolamine + H2O <=> Ethanolamine + Phosphatidate (R02051, EC 3.1.4.4). Catalysed by phospholipase D1/2: 138330549.
  Phosphatidate <=> CDP-diacylglycerol. CTP + Phosphatidate <=> Diphosphate + CDP-diacylglycerol (R01799, EC 2.7.7.41). Catalysed by phosphatidate cytidylyltransferase: 138322657.
